Cardiolipin Biosynthesis CL(8:0/13:0/16:0/i-20:0) (SMP0668902)

Organism: Rattus norvegicus
Category: Metabolite Pathway / Metabolic
Propagated by homology from SMP0227619

Summary
Cardiolipin (CL) is an important component of the inner mitochondrial membrane where it constitutes about 20% of the total lipid composition. It is essential for the optimal function of numerous enzymes that are involved in mitochondrial energy metabolism (Wikipedia). Cardiolipin biosynthesis occurs mainly in the mitochondria, but there also exists an alternative synthesis route for CDP-diacylglycerol that takes place in the endoplasmic reticulum. This second route may supplement this pathway. All membrane-localized enzymes are coloured dark green in the image. First, dihydroxyacetone phosphate (or glycerone phosphate) from glycolysis is used by the cytosolic enzyme glycerol-3-phosphate dehydrogenase [NAD(+)] to synthesize sn-glycerol 3-phosphate. Second, the mitochondrial outer membrane enzyme glycerol-3-phosphate acyltransferase esterifies an acyl-group to the sn-1 position of sn-glycerol 3-phosphate to form 1-acyl-sn-glycerol 3-phosphate (lysophosphatidic acid or LPA). Third, the enzyme 1-acyl-sn-glycerol-3-phosphate acyltransferase converts LPA into phosphatidic acid (PA or 1,2-diacyl-sn-glycerol 3-phosphate) by esterifying an acyl-group to the sn-2 position of the glycerol backbone. PA is then transferred to the inner mitochondrial membrane to continue cardiolipin synthesis. Fourth, magnesium-dependent phosphatidate cytidylyltransferase catalyzes the conversion of PA into CDP-diacylglycerol. Fifth, CDP-diacylglycerol--glycerol-3-phosphate 3-phosphatidyltransferase synthesizes phosphatidylglycerophosphate (PGP). Sixth, phosphatidylglycerophosphatase and protein-tyrosine phosphatase dephosphorylates PGP to form phosphatidylglycerol (PG). Last, cardiolipin synthase catalyzes the synthesis of cardiolipin by transferring a phosphatidyl group from a second CDP-diacylglycerol to PG. It requires a divalent metal cation cofactor.

References
PMID 15057822, PMID 22673903, PMID 15489334, PMID 15632090